# Lysine degradation - Haemophilus influenzae Hi375
KEGG pathway hih00310
Organism: Haemophilus influenzae Hi375 (Prokaryotes > Bacteria > other Gammaproteobacteria > Haemophilus)
Genes are placed on KEGG's reference pathway by orthology. The organism may not use every step.
Class: Metabolism > Amino acid metabolism

Reactions:
  Acetoacetyl-CoA => Acetyl-CoA. 2 Acetyl-CoA <=> CoA + Acetoacetyl-CoA (R00238, EC 2.3.1.9). Catalysed by acetyl-CoA C-acetyltransferase: NF38_01090.
  [Dihydrolipoyllysine-residue succinyltransferase] S-glutaryldihydrolipoyllysine => Glutaryl-CoA. Glutaryl-CoA + Enzyme N6-(dihydrolipoyl)lysine <=> CoA + [Dihydrolipoyllysine-residue succinyltransferase] S-glutaryldihydrolipoyllysine (R02571, EC 2.3.1.61). Catalysed by 2-oxoglutarate dehydrogenase E2 component (dihydrolipoamide succinyltransferase): NF38_05925.
  Enzyme N6-(dihydrolipoyl)lysine => Enzyme N6-(lipoyl)lysine. Enzyme N6-(dihydrolipoyl)lysine + NAD+ <=> Enzyme N6-(lipoyl)lysine + NADH + H+ (R07618, EC 1.8.1.4). Catalysed by dihydrolipoyl dehydrogenase: NF38_06055.
  Acetoacetate + Butanoyl-CoA => Acetoacetyl-CoA. Butanoyl-CoA + Acetoacetate <=> Butanoic acid + Acetoacetyl-CoA (R01365, EC 2.8.3.9). Catalysed by acetate CoA/acetoacetate CoA-transferase alpha subunit: NF38_01075; acetate CoA/acetoacetate CoA-transferase beta subunit: NF38_01080.
